One subsystem of AGORA2 Klebsiella pneumoniae 500 1420, a genome-scale metabolic model of Klebsiella pneumoniae 500 1420, version 2.01: 4 reactions and 6 genes.
Reactions are grouped by the subsystem they have in other AGORA2 strains.

reaction | equation | compartment | EC | gene rule | PMID
Adenine Phosphoribosyltransferase | Adenine + 5-Phospho-alpha-D-ribose 1-diphosphate → AMP + Diphosphate | cytoplasm | 2.4.2.7, 2.4.2.8 | WP_002892145.1 or J052_RS20325 | -
Guanine Phosphoribosyltransferase | Guanine + 5-Phospho-alpha-D-ribose 1-diphosphate → GMP + Diphosphate | cytoplasm | 2.4.2.22, 2.4.2.7, 2.4.2.8 | J052_RS22025 or J052_RS21415 | -
Hypoxanthine Phosphoribosyltransferase (Hypoxanthine) | Hypoxanthine + 5-Phospho-alpha-D-ribose 1-diphosphate → IMP + Diphosphate | cytoplasm | 2.4.2.8 | J052_RS22025 | -
uracil phosphoribosyltransferase | 5-Phospho-alpha-D-ribose 1-diphosphate + uracil → Diphosphate + UMP | cytoplasm | 2.4.2.9 | (WP_002913827.1 or J052_RS06815) and unknown gene | -

Subsystem: Nucleotide salvage pathway